AGORA2 Streptococcus pneumoniae 6901 05: Squalene and cholesterol synthesis
Organism: Streptococcus pneumoniae 6901 05
5 reactions and 5 genes.

1. Hydroxymethylglutaryl CoA synthase, EC 2.3.3.10
   Coenzyme A + proton + Hydroxymethylglutaryl-CoA <-> Acetoacetyl-CoA + Acetyl-CoA + Water  (cytosol)
   Genes: SPAR122_RS10985

2. Mevalonate Kinase (ATP) Cytosol
   ATP + (R)-mevalonate -> (R)-5-phosphonatomevalonate(3-) + ADP + proton  (cytosol)
   Genes: SPAR122_RS05020

3. Phosphomevalonate Kinase, Cytosol
   (R)-5-phosphonatomevalonate(3-) + ATP -> (R)-5-Diphosphomevalonate + ADP  (cytosol)
   Genes: SPAR122_RS05030

4. Diphosphomevalonate Decarboxylase, Cytosol
   (R)-5-Diphosphomevalonate + ATP -> ADP + Carbon dioxide + Isopentenyl diphosphate + hydrogenphosphate  (cytosol)
   Genes: SPAR122_RS05025

5. Isopentenyl-Diphosphate D-Isomerase, EC 5.3.3.2
   Isopentenyl diphosphate <-> Dimethylallyl diphosphate  (cytosol)
   Genes: SPAR122_RS05035

Genes: SPAR122_RS05025, SPAR122_RS10985, SPAR122_RS05035, SPAR122_RS05020, SPAR122_RS05030